A KEGG organism pathway
Organism: Bacillus amyloliquefaciens IT-45 (Prokaryotes > Bacteria > Bacilli > Bacillus)
The steps and any description are KEGG's general ones. This genome's genes are matched to them by orthology.

Reaction sequence 1 (genes listed for only part of it):
1) Tetrahydrofolate <=> 5,10-Methylenetetrahydrofolate. 5,10-Methylenetetrahydrofolate + Glycine + H2O <=> Tetrahydrofolate + L-Serine (R00945, EC 2.1.2.1). Catalysed by glycine hydroxymethyltransferase: glyA (KSO_001995).
2) 5,10-Methylenetetrahydrofolate <=> 5,10-Methenyltetrahydrofolate. 5,10-Methylenetetrahydrofolate + NADP+ <=> 5,10-Methenyltetrahydrofolate + NADPH (R01220, EC 1.5.1.5). Catalysed by methylenetetrahydrofolate dehydrogenase (NADP+) / methenyltetrahydrofolate cyclohydrolase: KSO_008060.
3) 5,10-Methenyltetrahydrofolate <=> 10-Formyltetrahydrofolate. 5,10-Methenyltetrahydrofolate + H2O <=> 10-Formyltetrahydrofolate + H+ (R01655, EC 3.5.4.9). Catalysed by methylenetetrahydrofolate dehydrogenase (NADP+) / methenyltetrahydrofolate cyclohydrolase: KSO_008060.
4) 10-Formyltetrahydrofolate <=> Tetrahydrofolate. Reaction R00943. No gene is listed for this step.

Further reactions:
- 5-Methyltetrahydrofolate <=> Tetrahydrofolate. 5-Methyltetrahydrofolate + L-Homocysteine <=> Tetrahydrofolate + L-Methionine (R00946, EC 2.1.1.13). Catalysed by methionine synthase / methylenetetrahydrofolate reductase (NADH): KSO_014340.
- Tetrahydrofolate <=> 5,10-Methylenetetrahydrofolate. [Protein]-S8-aminomethyldihydrolipoyllysine + Tetrahydrofolate <=> Dihydrolipoylprotein + 5,10-Methylenetetrahydrofolate + Ammonia (R04125, EC 2.1.2.10). Catalysed by glycine cleavage system T protein (aminomethyltransferase): gcvT (KSO_007930).
- 5,10-Methylenetetrahydrofolate <=> Dihydrofolate. dUMP + 5,10-Methylenetetrahydrofolate <=> Dihydrofolate + dTMP (R02101, EC 2.1.1.45). Catalysed by thymidylate synthase: thyA (KSO_009450).
- Dihydrofolate <=> Tetrahydrofolate. Tetrahydrofolate + NAD+ <=> Dihydrofolate + NADH + H+ (R00936, EC 1.5.1.3). Catalysed by dihydrofolate reductase: KSO_009455.
- Dihydrofolate <=> Tetrahydrofolate. Tetrahydrofolate + NADP+ <=> Dihydrofolate + NADPH + H+ (R00939, EC 1.5.1.3). Catalysed by dihydrofolate reductase: KSO_009455.
- 5,10-Methylenetetrahydrofolate => 5-Methyltetrahydrofolate. 5-Methyltetrahydrofolate + NAD+ <=> 5,10-Methylenetetrahydrofolate + NADH + H+ (R07168, EC 1.5.1.54). Catalysed by methionine synthase / methylenetetrahydrofolate reductase (NADH): KSO_014340.
- 5,10-Methenyltetrahydrofolate => Folinic acid. Folinic acid <=> 5,10-Methenyltetrahydrofolate + H2O (R02300, EC 2.1.2.10). Catalysed by glycine cleavage system T protein (aminomethyltransferase): gcvT.
- Folinic acid => 5,10-Methenyltetrahydrofolate. ATP + Folinic acid + H+ <=> ADP + Orthophosphate + 5,10-Methenyltetrahydrofolate (R02301, EC 6.3.3.2). Catalysed by 5-formyltetrahydrofolate cyclo-ligase: KSO_007775.
- 5,10-Methenyltetrahydrofolate => Tetrahydrofolate. 5'-Phosphoribosylglycinamide + 5,10-Methenyltetrahydrofolate + H2O <=> 5'-Phosphoribosyl-N-formylglycinamide + Tetrahydrofolate (R04326, EC 2.1.2.2). Catalysed by phosphoribosylglycinamide formyltransferase 1: purN (KSO_016315).
- 10-Formyltetrahydrofolate => Tetrahydrofolate. 10-Formyltetrahydrofolate + H2O <=> Formate + Tetrahydrofolate (R00944, EC 3.5.1.10). Catalysed by formyltetrahydrofolate deformylase: purU (KSO_012925).
- 10-Formyltetrahydrofolate => Tetrahydrofolate. L-Methionyl-tRNA + 10-Formyltetrahydrofolate <=> Tetrahydrofolate + N-Formylmethionyl-tRNA (R03940, EC 2.1.2.9). Catalysed by methionyl-tRNA formyltransferase: KSO_011575.
- 10-Formyltetrahydrofolate <=> Tetrahydrofolate. 10-Formyltetrahydrofolate + 5'-Phosphoribosylglycinamide <=> Tetrahydrofolate + 5'-Phosphoribosyl-N-formylglycinamide (R04325, EC 2.1.2.2). Catalysed by phosphoribosylglycinamide formyltransferase 1: purN.
- 10-Formyltetrahydrofolate <=> Tetrahydrofolate. 10-Formyltetrahydrofolate + 1-(5'-Phosphoribosyl)-5-amino-4-imidazolecarboxamide <=> Tetrahydrofolate + 1-(5'-Phosphoribosyl)-5-formamido-4-imidazolecarboxamide (R04560, EC 2.1.2.3). Catalysed by phosphoribosylaminoimidazolecarboxamide formyltransferase / IMP cyclohydrolase: purH (KSO_016310).
- Folate => Tetrahydrofolate. Tetrahydrofolate + 2 NAD+ <=> Folate + 2 NADH + 2 H+ (R00937, EC 1.5.1.3). Catalysed by dihydrofolate reductase: KSO_009455.
- Folate => Tetrahydrofolate. Tetrahydrofolate + 2 NADP+ <=> Folate + 2 NADPH + 2 H+ (R00940, EC 1.5.1.3). Catalysed by dihydrofolate reductase: KSO_009455.
- Folate <=> Dihydrofolate. Dihydrofolate + NAD+ <=> Folate + NADH + H+ (R02235, EC 1.5.1.3). Catalysed by dihydrofolate reductase: KSO_009455.
- Folate <=> Dihydrofolate. Dihydrofolate + NADP+ <=> Folate + NADPH + H+ (R02236, EC 1.5.1.3). Catalysed by dihydrofolate reductase: KSO_009455.

Name of this pathway: One carbon pool by folate - Bacillus amyloliquefaciens IT-45
KEGG pathway bami00670
Class: Metabolism > Metabolism of cofactors and vitamins

Modules complete in this genome:
- Tetrahydrofolate biosynthesis, GTP => THF (M00126)
- Betaine biosynthesis, choline => betaine (M00555)
- Glycine cleavage system (M00621)
